One subsystem of MegaModel for ASV00001 from 2 GCFs (ModelSEED/ProjectNotebooks), a genome-scale metabolic model of an organism or community that the file does not name: 18 reactions and 26 genes.
The model file names no subsystems; reactions are grouped by the subsystem or pathway that their identifiers have in BiGG, VMH, KEGG or MetaCyc, so a group may be only a fragment of its pathway.

- 4-Aminobutanal + Water + Nicotinamide adenine dinucleotide => 4-Aminobutanoate + 2 proton + Nicotinamide adenine dinucleotide - reduced in the cytosol. Aminobutyraldehyde Dehydrogenase (EC 1.2.1.-, 1.2.1.19, 1.2.1.3), encoded by ADH70_RS08425.
- N(2)-acetyl-L-ornithine + 2-Oxoglutarate <=> 2-acetamido-5-oxopentanoate + L-glutamate in the cytosol. acetylornithine transaminase (EC 2.6.1.11), encoded by ADH70_RS11955.
- 2-acetamido-5-oxopentanoate + Nicotinamide adenine dinucleotide phosphate + hydrogenphosphate <=> N-acetyl-L-gamma-glutamyl phosphate(3-) + proton + Nicotinamide adenine dinucleotide phosphate - reduced in the cytosol. N-acetyl-g-glutamyl-phosphate reductase (EC 1.2.1.38), encoded by ADH70_RS11970.
- Acetyl-CoA + L-glutamate => N-acetyl-L-glutamate(2-) + Coenzyme A + proton in the cytosol. N-acetylglutamate synthase (EC 2.3.1.1), encoded by ADH70_RS11965.
- N-acetyl-L-glutamate(2-) + ATP => N-acetyl-L-gamma-glutamyl phosphate(3-) + ADP in the cytosol. acetylglutamate kinase (EC 2.7.2.8), encoded by ADH70_RS11960.
- ATP + L-glutamate => ADP + L-Glutamate 5-phosphate in the cytosol. glutamate 5-kinase (EC 2.7.2.11), encoded by ADH70_RS05325.
- L-Glutamate 5-phosphate + proton + Nicotinamide adenine dinucleotide phosphate - reduced <=> L-Glutamate 5-semialdehyde + Nicotinamide adenine dinucleotide phosphate + hydrogenphosphate in the cytosol. Glutamate-5-semialdehyde dehydrogenase, reversible (EC 1.2.1.41), encoded by ADH70_RS22915.
- L-Glutamate 5-semialdehyde => 1-Pyrroline-5-carboxylate + Water + proton in the cytosol. L-Glutamate 5-Semialdehyde Dehydratase (Spontaneous), no gene assigned.
- Nicotinamide adenine dinucleotide phosphate + L-proline <=> 1-Pyrroline-5-carboxylate + 2 proton + Nicotinamide adenine dinucleotide phosphate - reduced in the cytosol. L-ProlineNADP+ 5-oxidoreductase (EC 1.5.1.2), encoded by ADH70_RS09590.
- ATP + Carbon dioxide + Ammonium => ADP + Carbamoyl phosphate + 2 proton in the cytosol. Carbamate kinase, encoded by ADH70_RS10950 or ADH70_RS00905.
- Carbamoyl phosphate + Ornithine <=> L-citrulline + proton + hydrogenphosphate in the cytosol. ornithine carbamoyltransferase (EC 2.1.3.3), encoded by ADH70_RS10945.
- L-citrulline + L-aspartate + ATP => AMP + N(omega)-(L-Arginino)succinate + proton + Diphosphate in the cytosol. Argininosuccinate Synthase (EC 6.3.4.5), encoded by ADH70_RS11975.
- N(omega)-(L-Arginino)succinate <=> L-arginine + Fumarate in the cytosol. Argininosuccinate Lyase (EC 4.3.2.1), encoded by ADH70_RS02735.
- 2 ATP + L-glutamine + Water + Bicarbonate => 2 ADP + Carbamoyl phosphate + L-glutamate + 2 proton + hydrogenphosphate in the cytosol. Carbamoyl-Phosphate Synthase (Glutamine-Hydrolysing) (EC 6.3.5.5), encoded by ADH70_RS00870 and (ADH70_RS00875 or ADH70_RS03010 or ADH70_RS15860).
- erythro-4-hydroxy-L-glutamate(1-) + 2-Oxoglutarate => 4-hydroxy-2-oxoglutarate(2-) + L-glutamate in the cytosol. L-Erythro-4-Hydroxyglutamate:2-Oxoglutarate Aminotransferase (EC 2.6.1.1), encoded by ADH70_RS01180 or ADH70_RS17905 or ADH70_RS08145 or ADH70_RS21790 or ADH70_RS06775 or ADH70_RS03305 or ADH70_RS04710.
- 5-Methylthioadenosine + Water => 5-Methylthio-D-ribose + Adenine in the cytosol. methylthioadenosine nucleosidase (EC 3.2.2.16), encoded by ADH70_RS20525 and ADH70_RS20525.
- Ornithine => Ammonium + L-proline in the cytosol. ornithine cyclodeaminase (EC 4.3.1.12), encoded by ADH70_RS13195.
- Nicotinamide adenine dinucleotide + L-proline => 1-Pyrroline-5-carboxylate + 2 proton + Nicotinamide adenine dinucleotide - reduced in the cytosol. L-ProlineNAD+ 5-Oxidoreductase (EC 1.5.1.2, 1.5.99.8), encoded by ADH70_RS09590.

Subsystem: Arginine and proline metabolism